Organism: Mus musculus
Category: Metabolic
Propagated by homology from PW020910

## Description
A triglyceride (TG, triacylglycerol, TAG, or triacylglyceride) is an ester derived from glycerol and three fatty acids. Triglycerides are the main constituents of body fat in humans and other animals, as well as vegetable fat. They are also present in the blood to enable the bidirectional transference of adipose fat and blood glucose from the liver, and are a major component of human skin oils. (Wikipedia) De novo biosynthesis of triglycerides is also known as the phosphatidic acid pathway, and it is mainly associated with the liver and adipose tissue. All membrane-localized enzymes are coloured dark green in the image. First, dihydroxyacetone phosphate (or glycerone phosphate) from glycolysis is used by the cytosolic enzyme glycerol-3-phosphate dehydrogenase [NAD(+)] to synthesize sn-glycerol 3-phosphate. Second, the mitochondrial outer membrane enzyme glycerol-3-phosphate acyltransferase esterifies an acyl-group to the sn-1 position of sn-glycerol 3-phosphate to form 1-acyl-sn-glycerol 3-phosphate (lysophosphatidic acid or LPA). The next three steps are localized to the endoplasmic reticulum membrane. The enzyme 1-acyl-sn-glycerol-3-phosphate acyltransferase converts LPA into phosphatidic acid (1,2-diacyl-sn-glycerol 3-phosphate) by esterifying an acyl-group to the sn-2 position of the glycerol backbone. Next, magnesium-dependent phosphatidate phosphatase catalyzes the conversion of phosphatidic acid into diacylglycerol. Last, the enzyme diacylglycerol O-acyltransferase synthesizes triacylglycerol from diacylglycerol and a fatty acyl-CoA.

## Reactions among these elements
1. Dihydroxyacetone phosphate + NADH => Glycerol 3-phosphate + NAD; enzyme: Glycerol-3-phosphate dehydrogenase [NAD(+)], cytoplasmic (Gpd1)
2. Docosanoyl-CoA + Glycerol 3-phosphate => Coenzyme A + LysoPA(22:0/0:0); enzyme: Glycerol-3-phosphate acyltransferase (Gpam)
3. LysoPA(22:0/0:0) + Clupanodonoyl-CoA => Coenzyme A + PA(22:0/22:5(7Z,10Z,13Z,16Z,19Z)); enzyme: 1-Acyl-sn-glycerol-3-phosphate acyltransferase (Agpat2)
4. PA(22:0/22:5(7Z,10Z,13Z,16Z,19Z)) + Water => DG(22:0/22:5(7Z,10Z,13Z,16Z,19Z)/0:0) + Phosphate; enzyme: Phosphatidate phosphatase (Lpin1)
5. DG(22:0/22:5(7Z,10Z,13Z,16Z,19Z)/0:0) + Meadoyl-CoA => TG(22:0/22:5(7Z,10Z,13Z,16Z,19Z)/20:3(5Z,8Z,11Z)) + Coenzyme A; enzyme: Diacylglycerol O-acyltransferase

## Proteins
Glycerol-3-phosphate dehydrogenase [NAD(+)], cytoplasmic (Gpd1, P13707)

## Metabolites
Clupanodonoyl-CoA; Coenzyme A; DG(22:0/22:5(7Z,10Z,13Z,16Z,19Z)/0:0); Dihydroxyacetone phosphate; Docosanoyl-CoA; Glycerol 3-phosphate; Hydrogen Ion; LysoPA(22:0/0:0); Meadoyl-CoA; NAD; NADH; PA(22:0/22:5(7Z,10Z,13Z,16Z,19Z)); Phosphate; TG(22:0/22:5(7Z,10Z,13Z,16Z,19Z)/20:3(5Z,8Z,11Z)); Water

Pathway: De Novo Triacylglycerol Biosynthesis TG(22:0/22:5(7Z,10Z,13Z,16Z,19Z)/20:3(5Z,8Z,11Z)) (PW136066)